Cardiolipin Biosynthesis CL(16:1(11Z)/16:1(9Z)/20:0/20:1(11Z)) (SMP0011870, PW012728)

Organism: Saccharomyces cerevisiae
Category: Metabolic

Description:
The biosynthesis of cardiolipin (CL) begins in the endoplasmic reticulum. Glycerone phosphate interacts with an NADPH resulting in the release of NADP and glycerol 3-phosphate. Glycerol 3-phosphate reacts with glycerol-3-phosphate O-acyltransferase resulting in the release of 1-acyl-sn-glycerol 3-phosphate (lysophosphatidic acid or LysoPA). The resulting compound reacts with an acyl-CoA via lysophosphatidate acyltransferase, resulting in the release of a phosphatidic acid (PA or 1,2-diacyl-sn-glycerol 3-phosphate). Phosphatidic acid is transported to the mitochondrial outer membrane. Once in, it gets transported into the mitochondrial inner membrane. The phosphatidic acid reacts with cytidine triphosphate through a phosphatidate cytidyltransferase resulting in the release of a CDP-diacylglycerol (CDP-DG). The resulting compound reacts with a glycerol 3-phosphate through a CDP-diacylglycerol-glycerol-3-phosphate 3-phosphatidyltransferase resulting in the release of cytidine monophosphate and phosphatidylglycerophosphate (PGP). PGP reacts with phosphatidylglycerophosphatase GEP4 resulting in the release of phosphatidylglycerol (PG). PG reacts with a CDP-DG through a cardiolipin synthase resulting in the release of CL and cytidine monophosphate. Cardiolipin remodelling begins with the removal of an acyl chain to form 1-monolysocardiolipin (1-MLCL) via the lipase Cld1p. This is followed by the enzyme Taz1p transferring an acyl chain from a phospholipid (e.g. phosphatidylcholine) to reform cardiolipin.

Proteins:
Glycerol-3-phosphate O-acyltransferase 2 (GPT2, P36148); Glycerol-3-phosphate O-acyltransferase 1 (SCT1, P32784); acyl-CoA:lyso-phospholipid acyltransferase (ALE1, Q08548); Probable 1-acyl-sn-glycerol-3-phosphate acyltransferase (SLC1, P33333); Lipase 4 (TGL4, P36165); Lysophosphatidic acid:oleoyl-CoA acyltransferase 1 (LOA1, Q06508); Lipase 5 (TGL5, Q12043); CDP-diacylglycerol--glycerol-3-phosphate 3-phosphatidyltransferase (PGS1, P25578); Phosphatidate cytidylyltransferase, mitochondrial (TAM41, P53230); Phosphatidylglycerophosphatase GEP4, mitochondrial (GEP4, P38812); Protein UPS1, mitochondrial (UPS1, Q05776); Mitochondrial distribution and morphology protein 34 (MDM34, P53083); Phosphatidate cytidylyltransferase (CDS1, P38221); Mitochondrial distribution and morphology protein 35 (MDM35, O60200); Maintenance of mitochondrial morphology protein 1 (MMM1, P41800); Mitochondrial distribution and morphology protein 10 (MDM10, P18409); Mitochondrial distribution and morphology protein 12 (MDM12, Q92328); Cardiolipin synthase (CMP-forming) (CRD1, Q07560); lipase Cldp1 (CENPK1137D_3078, N1P9W4); transacylase Taz1p (CENPK1137D_1833, N1NWI7)

Metabolites:
(2E)-Hexadecenoyl-CoA; 1-MLCL(0:0/16:0/16:0/16:0); 1-palmitoylglycerol 3-phosphate; 2-MLCL(16:0/16:0/16:0/0:0); CDP-DG(16:1(11Z)/16:1(9Z)); CDP-DG(20:0/20:1(11Z)); CL(16:1(11Z)/16:1(9Z)/20:0/20:1(11Z)); Coenzyme A; Cytidine monophosphate; Cytidine triphosphate; Glycerol 3-phosphate; Glycerone phosphate; Hydrogen Ion; NADP; NADPH; PA(16:1(11Z)/16:1(9Z)); PG(16:1(11Z)/16:1(9Z)); PGP(16:1(11Z)/16:1(9Z)); Palmityl-CoA; Phosphate; Pyrophosphate; Water

Steps:
1. Hydrogen Ion + Glycerone phosphate + NADPH => NADP + Glycerol 3-phosphate
2. (2E)-Hexadecenoyl-CoA + Glycerol 3-phosphate => Coenzyme A + 1-palmitoylglycerol 3-phosphate; catalyst: Glycerol-3-phosphate O-acyltransferase (GPT2, SCT1)
3. Palmityl-CoA + 1-palmitoylglycerol 3-phosphate => Coenzyme A + PA(16:1(11Z)/16:1(9Z)); catalyst: oleoyl-CoA: lysophosphatidate acyltransferase (LOA1, ALE1, TGL4, SLC1, TGL5)
4. Transport: PA(16:1(11Z)/16:1(9Z)) [Endoplasmic Reticulum] => PA(16:1(11Z)/16:1(9Z)) [Mitochondrial Outer Membrane]; transporter: ERMES COMPLEX (MMM1, MDM12, MDM10, MDM34)
5. Transport: PA(16:1(11Z)/16:1(9Z)) [Mitochondrial Outer Membrane] => PA(16:1(11Z)/16:1(9Z)) [Inner Membrane]; transporter: Ups1/Mdm35p heterodimer (UPS1, MDM35)
6. Cytidine triphosphate + Hydrogen Ion + PA(16:1(11Z)/16:1(9Z)) => CDP-DG(16:1(11Z)/16:1(9Z)) + Pyrophosphate; catalyst: Phosphatidate cytidylyltransferase (CDS1, TAM41); EC 2.7.7.41
7. CDP-DG(16:1(11Z)/16:1(9Z)) + Glycerol 3-phosphate => Cytidine monophosphate + Hydrogen Ion + PGP(16:1(11Z)/16:1(9Z)); catalyst: CDP-diacylglycerol--glycerol-3-phosphate 3-phosphatidyltransferase (PGS1); EC 2.7.8.5
8. Water + PGP(16:1(11Z)/16:1(9Z)) => PG(16:1(11Z)/16:1(9Z)) + Phosphate; catalyst: Phosphatidylglycerophosphatase GEP4, mitochondrial (GEP4); EC 3.1.3.27
9. CDP-DG(20:0/20:1(11Z)) + PG(16:1(11Z)/16:1(9Z)) => Cytidine monophosphate + CL(16:1(11Z)/16:1(9Z)/20:0/20:1(11Z)) + Hydrogen Ion; catalyst: Cardiolipin synthase (CMP-forming) (CRD1); EC 2.7.8.41
10. CL(16:1(11Z)/16:1(9Z)/20:0/20:1(11Z)) => CL(16:1(11Z)/16:1(9Z)/20:0/20:1(11Z)) (the change is not specified)
11. CL(16:1(11Z)/16:1(9Z)/20:0/20:1(11Z)) => 1-MLCL(0:0/16:0/16:0/16:0); catalyst: lipase Cldp1 (CENPK1137D_3078)
12. 1-MLCL(0:0/16:0/16:0/16:0) => 2-MLCL(16:0/16:0/16:0/0:0)
13. 2-MLCL(16:0/16:0/16:0/0:0) => 2-MLCL(16:0/16:0/16:0/0:0) (the change is not specified)
14. 2-MLCL(16:0/16:0/16:0/0:0) => CL(16:1(11Z)/16:1(9Z)/20:0/20:1(11Z)); catalyst: transacylase Taz1p (CENPK1137D_1833)

References:
PMID 24184646